Purine metabolism in Shigella flexneri serotype 5b (strain 8401)
Subsystem of Path2Models BMID000000140721, a genome-scale metabolic model of Shigella flexneri serotype 5b (strain 8401). It holds 110 reactions and 142 genes.
The model assigns no subsystems; reactions are grouped by the KEGG pathway of their KEGG reaction, so a group may be only a fragment of its pathway. Arrows are two-way because the pipeline did not curate directions.

1. ATP:pyruvate 2-O-phosphotransferase, EC 2.7.1.40
   pyruvate + ATP <-> H(+) + ADP + phosphoenolpyruvate  (intracellular)
   Genes: SFV_1699 or SFV_1856 or SFV_2565 or SFV_1522 or MetaCyc_GHZM_1696_MONOMER or MetaCyc_GHZM_1853_MONOMER
   KEGG R00200

2. GTP:pyruvate 2-O-phosphotransferase, EC 2.7.1.40
   H(+) + pyruvate + GTP <-> H(+) + GDP(2-) + phosphoenolpyruvate  (intracellular)
   Genes: SFV_1699 or SFV_1856 or SFV_2565
   KEGG R00430

3. 2'-Deoxyguanosine 5'-diphosphate:oxidized-thioredoxin 2'-oxidoreductase, EC 1.17.4.1
   thioredoxin + GDP(2-) <-> thioredoxin disulfide + H2O + dGDP  (intracellular)
   Genes: SFV_2307 or SFV_2308 or SFV_2827 or SFV_2828
   KEGG R02019

4. ATP:dGMP phosphotransferase, EC 2.7.4.12, 2.7.4.8
   dGDP + ADP <-> ATP + dGMP(2-)  (intracellular)
   Genes: SFV_3881
   KEGG R02090

5. 2'-Deoxyguanosine 5'-monophosphate phosphohydrolase, EC 3.1.3.2, 3.1.3.31, 3.1.3.5, 3.1.3.6, 3.6.1.11
   H2O + dGMP(2-) <-> 2'-deoxyguanosine + phosphate  (intracellular)
   Genes: SFV_2358 or SFV_2754 or SFV_4408
   KEGG R01968

6. Deoxyguanosine:orthophosphate ribosyltransferase, EC 2.4.2.1, 2.4.2.4
   guanine + 2-deoxy-alpha-D-ribose 1-phosphate(2-) <-> 2'-deoxyguanosine + phosphate  (intracellular)
   Genes: SFV_4418
   KEGG R01969

7. dGTP triphosphohydrolase, EC 3.1.5.1
   H2O + dGTP(3-) <-> H(+) + triphosphate(4-) + 2'-deoxyguanosine  (intracellular)
   Genes: SFV_0145 or MetaCyc_GHZM_144_MONOMER
   KEGG R01856

8. ATP:deoxyguanosine 5'-phosphotransferase, EC 2.7.1.113, 2.7.1.74
   H(+) + dGMP(2-) + ADP <-> ATP + 2'-deoxyguanosine  (intracellular)
   Genes: SFV_2358 or SFV_2754 or SFV_4408
   KEGG R01967

9. 2'-Deoxyguanosine 5'-triphosphate diphosphohydrolase, EC 3.5.4.25, 3.6.1.-, 3.6.1.19, 3.6.1.23, 3.6.1.55, 3.6.1.56
   H2O + dGTP(3-) <-> H(+) + diphosphate(3-) + dGMP(2-)  (intracellular)
   Genes: SFV_3008
   KEGG R01855

10. 5-phosphoribosylamine:diphosphate phospho-alpha-D-ribosyltransferase (glutamate-amidating), EC 2.4.2.14
   H2O + L-glutamine zwitterion + 5-phosphoribosyl diphosphate <-> diphosphate(3-) + 5-phosphonato-D-ribosylaminium(1-) + L-glutamate  (intracellular)
   Genes: SFV_2381 or MetaCyc_GHZM_2377_MONOMER
   KEGG R01072

11. Xanthosine-5'-phosphate:L-glutamine amido-ligase (AMP-forming), EC 6.3.4.1, 6.3.5.2
   H2O + 5'-xanthylate(2-) + ATP + L-glutamine zwitterion <-> 2 H(+) + diphosphate(3-) + GMP(3-) + AMP + L-glutamate  (intracellular)
   Genes: SFV_2554 or MetaCyc_GHZM_2550_MONOMER
   KEGG R01231

12. 5'-Phosphoribosylformylglycinamide:L-glutamine amido-ligase (ADP-forming), EC 6.3.5.3
   H2O + ATP + L-glutamine zwitterion + N(2)-formyl-N(1)-(5-phospho-D-ribosyl)glycinamide(2-) <-> H(+) + 2-(Formamido)-N1-(5-prime-phosphoribosyl)acetamidine + ADP + L-glutamate + phosphate  (intracellular)
   Genes: SFV_2605 or MetaCyc_GHZM_2601_MONOMER
   KEGG R04463

13. 2-(Formamido)-N1-(5-phosphoribosyl)acetamidine cyclo-ligase (ADP-forming), EC 6.3.3.1
   H(+) + ATP + 2-(Formamido)-N1-(5-prime-phosphoribosyl)acetamidine <-> H(+) + 5-amino-1-(5-phosphonato-D-ribosyl)imidazol-3-ium + ADP + phosphate  (intracellular)
   Genes: SFV_2544 or MetaCyc_GHZM_2540_MONOMER
   KEGG R04208

14. 5-amino-1-(5-phospho-D-ribosyl)imidazole:carbon-dioxide ligase (ADP-forming), EC 6.3.4.18
   2 H(+) + 5-carboxylatoamino-1-(5-O-phosphonato-D-ribosyl)imidazole(3-) + ADP + phosphate <-> ATP + 5-amino-1-(5-phosphonato-D-ribosyl)imidazol-3-ium + bicarbonate  (intracellular)
   Genes: SFV_0480 or MetaCyc_GHZM_479_MONOMER
   KEGG R07404

15. 1-(5-phospho-D-ribosyl)-5-amino-4-imidazolecarboxylate carboxy-lyase, EC 4.1.1.21
   2 H(+) + 5-amino-1-(5-phosphonato-D-ribosyl)imidazole-4-carboxylate <-> CO(2) + 5-amino-1-(5-phosphonato-D-ribosyl)imidazol-3-ium  (intracellular)
   Genes: MetaCyc_GHZM_480_MONOMER or MetaCyc_GHZM_479_MONOMER
   KEGG R04209

16. allantoate amidinohydrolase (decarboxylating), EC 3.5.3.9
   2 H(+) + H2O + allantoate <-> CO(2) + NH4(+) + (S)-2-ureidoglycine  (intracellular)
   Genes: SFV_0477 or MetaCyc_GHZM_476_MONOMER
   KEGG R02423

17. Ureidoglycine aminohydrolase, EC 3.5.3.-, 3.5.3.9
   H2O + (S)-2-ureidoglycine <-> NH4(+) + (-)-ureidoglycolate  (intracellular)
   Genes: SFV_0476 or MetaCyc_GHZM_475_MONOMER
   KEGG R05554

18. Deoxyadenosine aminohydrolase, EC 3.5.4.17, 3.5.4.4
   H(+) + H2O + 2'-deoxyadenosine <-> NH4(+) + 2'-deoxyinosine  (intracellular)
   Genes: SFV_1640 or MetaCyc_GHZM_1637_MONOMER
   KEGG R02556

19. Deoxyinosine:orthophosphate ribosyltransferase, EC 2.4.2.1, 2.4.2.4
   hypoxanthine + 2-deoxy-alpha-D-ribose 1-phosphate(2-) <-> phosphate + 2'-deoxyinosine  (intracellular)
   Genes: SFV_4418
   KEGG R02748

20. Adenosine aminohydrolase, EC 3.5.4.4
   H(+) + H2O + adenosine <-> NH4(+) + inosine  (intracellular)
   Genes: SFV_1640 or MetaCyc_GHZM_1637_MONOMER
   KEGG R01560

21. ATP:inosine 5'-phosphotransferase, EC 2.7.1.73
   H(+) + IMP(2-) + ADP <-> ATP + inosine  (intracellular)
   Genes: SFV_0450 or MetaCyc_GHZM_449_MONOMER
   KEGG R01131

22. Inosine 5'-monophosphate phosphohydrolase, EC 3.1.3.1, 3.1.3.31, 3.1.3.5
   inosine + phosphate <-> IMP(2-) + H2O  (intracellular)
   Genes: SFV_2358 or SFV_2754 or SFV_4408
   KEGG R01126

23. IMP:L-aspartate ligase (GDP-forming), EC 6.3.4.4
   H(+) + IMP(2-) + L-aspartate(1-) + GTP <-> 2 H(+) + GDP(2-) + N(6)-(1,2-dicarboxylatoethyl)-AMP(4-) + phosphate  (intracellular)
   Genes: SFV_4335 or MetaCyc_GHZM_4331_MONOMER
   KEGG R01135

24. N6-(1,2-dicarboxyethyl)AMP AMP-lyase (fumarate-forming), EC 4.3.2.2
   AMP + fumarate(2-) <-> N(6)-(1,2-dicarboxylatoethyl)-AMP(4-)  (intracellular)
   Genes: SFV_1166 or MetaCyc_GHZM_1165_MONOMER
   KEGG R01083

25. ATP:GMP phosphotransferase, EC 2.7.4.8
   H(+) + GMP(3-) + ATP <-> GDP(2-) + ADP  (intracellular)
   Genes: SFV_3881 or MetaCyc_GHZM_3877_MONOMER
   KEGG R00332

26. guanosine-3',5'-bis(diphosphate) 3'-diphosphohydrolase, EC 3.1.7.2
   H(+) + guanosine 3',5'-bis(diphosphate) + H2O <-> diphosphate(3-) + GDP(2-)  (intracellular)
   Genes: SFV_3879 or MetaCyc_GHZM_3875_MONOMER
   KEGG R00336

27. polyribonucleotide:phosphate guanylyltransferase, EC 2.7.7.8
   A 3'-phosphopolynucleotide + phosphate <-> GDP(2-) + A 3'-phosphopolynucleotide  (intracellular)
   Genes: SFV_3194
   KEGG R00439

28. polyribonucleotide:phosphate adenylyltransferase, EC 2.7.7.8
   A 3'-phosphopolynucleotide + phosphate <-> A 3'-phosphopolynucleotide + ADP  (intracellular)
   Genes: SFV_3194
   KEGG R00437

29. ATP:polynucleotide adenylyltransferase, EC 2.7.7.19, 2.7.7.48, 2.7.7.6
   ATP + A 3'-phosphopolynucleotide <-> diphosphate(3-) + A 3'-phosphopolynucleotide  (intracellular)
   Genes: SFV_3315 or SFV_3880 or SFV_4059 or SFV_4060
   KEGG R00435

30. GTP:RNA guanylyltransferase (DNA-directed), EC 2.7.7.48, 2.7.7.6
   A 3'-phosphopolynucleotide + GTP <-> diphosphate(3-) + A 3'-phosphopolynucleotide  (intracellular)
   Genes: SFV_3315 or SFV_3880 or SFV_4059 or SFV_4060
   KEGG R00441

31. ATP diphosphate-lyase (cyclizing; 3',5'-cyclic-AMP-forming), EC 4.6.1.1
   ATP <-> diphosphate(3-) + 3',5'-cyclic AMP(1-)  (intracellular)
   Genes: SFV_3696 or MetaCyc_GHZM_3692_MONOMER
   KEGG R00089

32. adenosine 3',5'-phosphate 5'-nucleotidohydrolase, EC 3.1.4.17, 3.1.4.53
   H2O + 3',5'-cyclic AMP(1-) <-> H(+) + AMP  (intracellular)
   Genes: MetaCyc_GHZM_3073_MONOMER
   KEGG R00191

33. Deoxyadenosine 5'-triphosphate:DNA deoxynucleotidyltransferase (DNA-directed), EC 2.7.7.7
   diphosphate(3-) + DNA <-> dATP + DNA  (intracellular)
   Genes: SFV_0167 or SFV_0198 or SFV_0443 or SFV_0686 or SFV_1119 or SFV_1844 or SFV_3637 or SFV_3811 or SFV_4234 or SFV_4406
   KEGG R00375

34. 2'-Deoxyadenosine 5'-triphosphate:oxydized-thioredoxin 2'-oxidoreductase, EC 1.17.4.2
   thioredoxin + ATP <-> thioredoxin disulfide + H2O + dATP  (intracellular)
   Genes: SFV_4253
   KEGG R02014

35. ATP:dADP phosphotransferase, EC 2.7.4.6
   ATP + dADP <-> dATP + ADP  (intracellular)
   Genes: SFV_2565 or SFV_1699 or SFV_1856 or MetaCyc_GHZM_2561_MONOMER
   KEGG R01137

36. dATP:pyruvate 2-O-phosphotransferase, EC 2.7.1.40
   pyruvate + dATP <-> H(+) + dADP + phosphoenolpyruvate  (intracellular)
   Genes: SFV_1699 or SFV_1856 or SFV_2565
   KEGG R01138

37. 2'-Deoxyadenosine 5'-diphosphate:oxidized-thioredoxin 2'-oxidoreductase, EC 1.17.4.1
   thioredoxin + ADP <-> thioredoxin disulfide + H2O + dADP  (intracellular)
   Genes: SFV_2307 or SFV_2308 or SFV_2827 or SFV_2828 or MetaCyc_GHZM_2303_MONOMER or MetaCyc_GHZM_2304_MONOMER or MetaCyc_GHZM_2823_MONOMER or MetaCyc_GHZM_2824_MONOMER
   KEGG R02017

38. ATP:dAMP phosphotransferase, EC 2.7.4.11, 2.7.4.3
   dADP + ADP <-> ATP + dAMP  (intracellular)
   Genes: SFV_0447
   KEGG R01547

39. 2'-Deoxyadenosine 5'-monophosphate phosphohydrolase, EC 3.1.3.5
   H2O + dAMP <-> 2'-deoxyadenosine + phosphate  (intracellular)
   Genes: SFV_2358 or SFV_2754 or SFV_4408
   KEGG R02088

40. Deoxyadenosine:orthophosphate ribosyltransferase, EC 2.4.2.1, 2.4.2.4
   adenine + 2-deoxy-alpha-D-ribose 1-phosphate(2-) <-> 2'-deoxyadenosine + phosphate  (intracellular)
   Genes: SFV_4418
   KEGG R02557

41. ATP:deoxyadenosine 5'-phosphotransferase, EC 2.7.1.74, 2.7.1.76
   H(+) + dAMP + ADP <-> ATP + 2'-deoxyadenosine  (intracellular)
   Genes: SFV_2358 or SFV_2754 or SFV_4408
   KEGG R02089

42. 2'-Deoxyguanosine 5'-triphosphate:oxydized-thioredoxin 2'-oxidoreductase, EC 1.17.4.2
   thioredoxin + GTP <-> thioredoxin disulfide + H2O + dGTP(3-)  (intracellular)
   Genes: SFV_4253
   KEGG R02020

43. ATP:dGDP phosphotransferase, EC 2.7.4.6
   H(+) + ATP + dGDP <-> dGTP(3-) + ADP  (intracellular)
   Genes: SFV_2565 or SFV_1699 or SFV_1856 or MetaCyc_GHZM_2561_MONOMER
   KEGG R01857

44. Deoxyguanosine 5'-triphosphate:DNA deoxynucleotidyltransferase (DNA-directed), EC 2.7.7.7
   diphosphate(3-) + DNA <-> dGTP(3-) + DNA  (intracellular)
   Genes: SFV_0167 or SFV_0198 or SFV_0443 or SFV_0686 or SFV_1119 or SFV_1844 or SFV_3637 or SFV_3811 or SFV_4234 or SFV_4406
   KEGG R00376

45. dGTP:pyruvate 2-O-phosphotransferase, EC 2.7.1.40
   pyruvate + dGTP(3-) <-> H(+) + dGDP + phosphoenolpyruvate  (intracellular)
   Genes: SFV_1699 or SFV_1856 or SFV_2565
   KEGG R01858

46. AMP:diphosphate phospho-D-ribosyltransferase, EC 2.4.2.7, 2.4.2.8
   adenine + 5-phosphoribosyl diphosphate <-> diphosphate(3-) + AMP  (intracellular)
   Genes: SFV_0442 or MetaCyc_GHZM_441_MONOMER
   KEGG R00190

47. Xanthosine-5'-phosphate:ammonia ligase (AMP-forming), EC 6.3.4.1, 6.3.5.2
   2 H(+) + diphosphate(3-) + GMP(3-) + AMP <-> NH4(+) + 5'-xanthylate(2-) + ATP  (intracellular)
   Genes: SFV_2554 or MetaCyc_GHZM_2550_MONOMER
   KEGG R01230

48. Adenine aminohydrolase, EC 3.5.4.2
   H(+) + adenine + H2O <-> NH4(+) + hypoxanthine  (intracellular)
   Genes: SFV_3844 or MetaCyc_GHZM_3840_MONOMER
   KEGG R01244

49. IMP:diphosphate phospho-D-ribosyltransferase, EC 2.4.2.8
   hypoxanthine + 5-phosphoribosyl diphosphate <-> diphosphate(3-) + IMP(2-)  (intracellular)
   Genes: SFV_0116 or MetaCyc_GHZM_115_MONOMER
   KEGG R01132

50. inosine-5'-phosphate:NADP+ oxidoreductase (aminating), EC 1.6.6.8, 1.7.1.7
   2 H(+) + GMP(3-) + NADPH <-> IMP(2-) + NH4(+) + NADP(+)  (intracellular)
   Genes: SFV_0096 or MetaCyc_GHZM_95_MONOMER
   KEGG R01134

51. IMP:NAD+ oxidoreductase, EC 1.1.1.205
   H(+) + NADH(2-) + 5'-xanthylate(2-) <-> IMP(2-) + H2O + NAD(+)  (intracellular)
   Genes: SFV_2555 or MetaCyc_GHZM_2551_MONOMER
   KEGG R01130

52. Inosine 5'-triphosphate pyrophosphohydrolase, EC 3.6.1.-, 3.6.1.19, 3.6.1.8
   H2O + ITP(3-) <-> H(+) + diphosphate(3-) + IMP(2-)  (intracellular)
   Genes: SFV_2674 or SFV_3008
   KEGG R00720

53. IMP 1,2-hydrolase (decyclizing), EC 2.1.2.3, 3.5.4.10
   IMP(2-) + H2O <-> 5-formamido-1-(5-phospho-D-ribosyl)imidazole-4-carboxamide(2-)  (intracellular)
   Genes: SFV_4078 or MetaCyc_GHZM_4074_MONOMER
   KEGG R01127

54. 10-Formyltetrahydrofolate:5'-phosphoribosyl-5-amino-4-imidazolecarboxamide formyltransferase, EC 2.1.2.3
   10-formyltetrahydrofolate(2-) + 5-amino-1-(5-phospho-D-ribosyl)imidazole-4-carboxamide(2-) <-> 5-formamido-1-(5-phospho-D-ribosyl)imidazole-4-carboxamide(2-) + (6S)-5,6,7,8-tetrahydrofolate  (intracellular)
   Genes: SFV_4078 or SFV_1851 or SFV_2545 or MetaCyc_GHZM_4074_MONOMER
   KEGG R04560

55. 5-formaminoimidazole-4-carboxamide-1-beta-D-ribofuranosyl 5'-monophosphate synthetase, EC 6.3.4.-
   ATP + 5-amino-1-(5-phospho-D-ribosyl)imidazole-4-carboxamide(2-) + formate <-> 5-formamido-1-(5-phospho-D-ribosyl)imidazole-4-carboxamide(2-) + ADP + phosphate  (intracellular)
   Genes: SFV_4078
   KEGG R06975

56. 10-Formyltetrahydrofolate:5'-phosphoribosylglycinamide formyltransferase, EC 2.1.2.2
   H(+) + N(2)-formyl-N(1)-(5-phospho-D-ribosyl)glycinamide(2-) + (6S)-5,6,7,8-tetrahydrofolate <-> 10-formyltetrahydrofolate(2-) + N(1)-(5-phospho-D-ribosyl)glycinamide(1-)  (intracellular)
   Genes: SFV_1851 or SFV_2545 or SFV_4078 or MetaCyc_GHZM_2541_MONOMER
   KEGG R04325

57. 5-Phospho-D-ribosylamine:glycine ligase (ADP-forming), EC 6.3.4.13
   H(+) + N(1)-(5-phospho-D-ribosyl)glycinamide(1-) + ADP + phosphate <-> glycine + ATP + 5-phosphonato-D-ribosylaminium(1-)  (intracellular)
   Genes: SFV_4077 or MetaCyc_GHZM_4073_MONOMER
   KEGG R04144

58. 5'-Inosinate phosphoribohydrolase, EC 3.2.2.12
   hypoxanthine + D-ribose 5-phosphate <-> IMP(2-) + H2O  (intracellular)
   Genes: SFV_0116
   KEGG R01128

59. XMP:pyrophosphate phosphoribosyltransferase, EC 2.4.2.22, 2.4.2.8
   9H-xanthine + 5-phosphoribosyl diphosphate <-> diphosphate(3-) + 5'-xanthylate(2-)  (intracellular)
   Genes: SFV_0116 or SFV_0292 or MetaCyc_GHZM_291_MONOMER
   KEGG R02142

60. GMP:diphosphate 5-phospho-alpha-D-ribosyltransferase, EC 2.4.2.22, 2.4.2.7, 2.4.2.8
   guanine + 5-phosphoribosyl diphosphate <-> diphosphate(3-) + GMP(3-)  (intracellular)
   Genes: SFV_0116 or SFV_0292 or SFV_0442 or MetaCyc_GHZM_115_MONOMER
   KEGG R01229

61. Guanosine 5'-monophosphate phosphohydrolase, EC 3.1.3.1, 3.1.3.2, 3.1.3.25, 3.1.3.31, 3.1.3.5, 3.1.3.6, 3.6.1.11
   guanosine + phosphate <-> GMP(3-) + H2O  (intracellular)
   Genes: SFV_2358 or SFV_2754 or SFV_4408
   KEGG R01227

62. ATP:guanosine 5'-phosphotransferase, EC 2.7.1.73
   H(+) + GMP(3-) + ADP <-> ATP + guanosine  (intracellular)
   Genes: SFV_0450 or MetaCyc_GHZM_449_MONOMER
   KEGG R01228

63. guanosine:phosphate alpha-D-ribosyltransferase, EC 2.4.2.1, 2.4.2.15
   guanine + alpha-D-ribose 1-phosphate(2-) <-> guanosine + phosphate  (intracellular)
   Genes: SFV_4418 or MetaCyc_GHZM_4414_MONOMER
   KEGG R02147

64. Guanosine ribohydrolase, EC 3.2.2.1, 3.2.2.2, 3.2.2.8
   H2O + guanosine <-> guanine + beta-D-ribose  (intracellular)
   Genes: SFV_2237
   KEGG R01677

65. Inosine ribohydrolase, EC 3.2.2.1, 3.2.2.2, 3.2.2.8
   H2O + inosine <-> hypoxanthine + beta-D-ribose  (intracellular)
   Genes: SFV_2237
   KEGG R01770

66. Adenosine ribohydrolase, EC 3.2.2.1, 3.2.2.7, 3.2.2.8
   H2O + adenosine <-> adenine + beta-D-ribose  (intracellular)
   Genes: SFV_2237 or SFV_4418
   KEGG R01245

67. AMP phosphoribohydrolase, EC 3.2.2.4
   adenine + D-ribose 5-phosphate <-> AMP + H2O  (intracellular)
   Genes: SFV_2053 or MetaCyc_GHZM_2049_MONOMER
   KEGG R00182

68. Adenosine:phosphate alpha-D-ribosyltransferase, EC 2.4.2.1, 2.4.2.28
   adenosine + phosphate <-> adenine + alpha-D-ribose 1-phosphate(2-)  (intracellular)
   Genes: SFV_4418 or SFV_2237
   KEGG R01561

69. D-Ribose 1,5-phosphomutase, EC 5.4.2.2, 5.4.2.7
   alpha-D-ribose 1-phosphate(2-) <-> D-ribose 5-phosphate  (intracellular)
   Genes: SFV_4417 or SFV_0643 or MetaCyc_GHZM_4413_MONOMER
   KEGG R01057

70. ATP:D-ribose-5-phosphate diphosphotransferase, EC 2.7.6.1
   H(+) + AMP + 5-phosphoribosyl diphosphate <-> ATP + D-ribose 5-phosphate  (intracellular)
   Genes: SFV_1221 or MetaCyc_GHZM_1220_MONOMER
   KEGG R01049

71. ADP-ribose ribophosphohydrolase, EC 3.6.1.-, 3.6.1.13, 3.6.1.21, 3.6.1.53
   H2O + ADP-D-ribose <-> 2 H(+) + AMP + D-ribose 5-phosphate  (intracellular)
   Genes: SFV_3079 or SFV_3402 or MetaCyc_GHZM_3398_MONOMER or MetaCyc_GHZM_3075_MONOMER
   KEGG R01054

72. Xanthosine:orthophosphate ribosyltransferase, EC 2.4.2.-, 2.4.2.1
   9H-xanthine + alpha-D-ribose 1-phosphate(2-) <-> xanthosine + phosphate  (intracellular)
   Genes: SFV_4418 or MetaCyc_GHZM_4414_MONOMER
   KEGG R02297

73. Xanthosine 5'-phosphate phosphohydrolase, EC 3.1.3.5
   H2O + 5'-xanthylate(2-) <-> xanthosine + phosphate  (intracellular)
   Genes: SFV_2358 or SFV_2754 or SFV_4408
   KEGG R02719

74. inosine:phosphate alpha-D-ribosyltransferase, EC 2.4.2.1, 2.4.2.15, 2.4.2.44
   hypoxanthine + alpha-D-ribose 1-phosphate(2-) <-> inosine + phosphate  (intracellular)
   Genes: SFV_4418
   KEGG R01863

75. hypoxanthine:NAD+ oxidoreductase, EC 1.1.1.204, 1.17.1.4
   H2O + hypoxanthine + NAD(+) <-> H(+) + NADH(2-) + 9H-xanthine  (intracellular)
   Genes: SFV_2931 or SFV_2932 or SFV_2933 or MetaCyc_GHZM_2927_MONOMER or MetaCyc_GHZM_2929_MONOMER or MetaCyc_GHZM_2928_MONOMER
   KEGG R01768

76. xanthine:NAD+ oxidoreductase, EC 1.1.1.204, 1.17.1.4
   H(+) + NADH(2-) + 7,9-dihydro-1H-purine-2,6,8(3H)-trione <-> 9H-xanthine + H2O + NAD(+)  (intracellular)
   Genes: SFV_2931 or SFV_2932 or SFV_2933
   KEGG R02103

77. Hypoxanthine:oxygen oxidoreductase, EC 1.17.1.4, 1.17.3.2, 1.2.3.11
   H2O + hypoxanthine + dioxygen <-> 9H-xanthine + hydrogen peroxide  (intracellular)
   Genes: SFV_2931 or SFV_2932 or SFV_2933
   KEGG R01769

78. Xanthine:oxygen oxidoreductase, EC 1.17.3.2
   hydrogen peroxide + 7,9-dihydro-1H-purine-2,6,8(3H)-trione <-> 9H-xanthine + H2O + dioxygen  (intracellular)
   Genes: SFV_2931 or SFV_2932 or SFV_2933
   KEGG R02107

79. Guanine aminohydrolase, EC 3.5.4.3
   H(+) + H2O + guanine <-> NH4(+) + 9H-xanthine  (intracellular)
   KEGG R01676

80. (S)-ureidoglycolate amidohydrolase (decarboxylating), EC 3.5.3.19
   2 H(+) + H2O + (-)-ureidoglycolate <-> CO(2) + 2 NH4(+) + glyoxylate  (intracellular)
   Genes: SFV_0472 or MetaCyc_GHZM_471_MONOMER
   KEGG R00469

81. ATP:carbamate phosphotransferase, EC 2.7.2.2
   2 H(+) + carbamoyl phosphate(2-) + ADP <-> CO(2) + NH4(+) + ATP  (intracellular)
   Genes: SFV_0479 or MetaCyc_GHZM_478_MONOMER
   KEGG R00150

82. GTP diphosphohydrolase (diphosphate-forming), EC 3.5.4.25, 3.6.1.19, 3.6.1.55, 3.6.1.8, 3.6.1.9
   H2O + GTP <-> H(+) + diphosphate(3-) + GMP(3-)  (intracellular)
   Genes: SFV_2674 or SFV_3008
   KEGG R00426

83. ATP:sulfate adenylyltransferase, EC 2.7.7.4
   H(+) + ATP + sulfate <-> diphosphate(3-) + adenosine 5'-phosphosulfate  (intracellular)
   Genes: SFV_2746 or SFV_2747 or MetaCyc_GHZM_2742_MONOMER or MetaCyc_GHZM_2743_MONOMER
   KEGG R00529

84. ATP:adenylylsulfate 3'-phosphotransferase, EC 2.7.1.25
   H(+) + 3'-phosphoadenosine-5'-phosphosulfate + ADP <-> adenosine 5'-phosphosulfate + ATP  (intracellular)
   Genes: SFV_2748 or SFV_4273 or MetaCyc_GHZM_2744_MONOMER
   KEGG R00509

85. XTP pyrophosphohydrolase, EC 3.6.1.-, 3.6.1.19
   H(+) + diphosphate(3-) + 5'-xanthylate(2-) <-> XTP(3-) + H2O  (intracellular)
   Genes: SFV_3008
   KEGG R02720

86. ATP diphosphohydrolase (diphosphate-forming), EC 3.6.1.8, 6.5.1.1, 6.5.1.3
   H2O + ATP <-> H(+) + diphosphate(3-) + AMP  (intracellular)
   Genes: SFV_2674
   KEGG R00087

87. 2'-Deoxyinosine-5'-triphosphate pyrophosphohydrolase, EC 3.6.1.-, 3.6.1.19
   dITP + H2O <-> H(+) + diphosphate(3-) + dIMP  (intracellular)
   Genes: SFV_3008
   KEGG R03531

88. GTP diphosphate-lyase (cyclizing; 3',5'-cyclic-GMP-forming), EC 4.6.1.1, 4.6.1.2
   diphosphate(3-) + 3',5'-cyclic GMP(1-) <-> GTP  (intracellular)
   Genes: SFV_3696
   KEGG R00434

89. 1-(5'-Phosphoribosyl)-5-amino-4-imidazolecarboxamide:pyrophosphate phosphoribosyltransferase, EC 2.4.2.7
   5-phosphoribosyl diphosphate + 5-amino-4-imidazolecarboxyamide <-> diphosphate(3-) + 5-amino-1-(5-phospho-D-ribosyl)imidazole-4-carboxamide(2-)  (intracellular)
   Genes: SFV_0442
   KEGG R04378

90. 1-(5'-Phosphoribosyl)-5-amino-4-(N-succinocarboxamide)-imidazole AMP-lyase, EC 4.3.2.2
   (2S)-2-[5-amino-1-(5-O-phosphonato-beta-D-ribosyl)imidazole-4-carboxamido]succinate <-> 5-amino-1-(5-phospho-D-ribosyl)imidazole-4-carboxamide(2-) + fumarate(2-)  (intracellular)
   Genes: SFV_1166 or MetaCyc_GHZM_1165_MONOMER
   KEGG R04559

91. (S)-Ureidoglycolate:NADP+ oxidoreductase, EC 1.1.1.154
   H(+) + oxalurate + NADPH <-> (-)-ureidoglycolate + NADP(+)  (intracellular)
   KEGG R02936

92. ATP:GDP phosphotransferase, EC 2.7.4.6, 2.7.4.8
   H(+) + GTP + ADP <-> ATP + GDP(2-)  (intracellular)
   Genes: SFV_2565 or SFV_1699 or SFV_1856 or MetaCyc_GHZM_2561_MONOMER
   KEGG R00330

93. GTP phosphohydrolase, EC 3.6.1.15, 3.6.1.3, 3.6.1.5, 3.6.5.-, 3.6.5.1, 3.6.5.2, 3.6.5.3, 3.6.5.4, 3.6.5.5, 3.6.5.6, 3.6.5.n1
   H(+) + H2O + GTP <-> H(+) + GDP(2-) + phosphate  (intracellular)
   Genes: MetaCyc_GHZM_3340_MONOMER or MetaCyc_GHZM_4048_MONOMER or MetaCyc_GHZM_3209_MONOMER or MetaCyc_GHZM_4327_MONOMER
   KEGG R00335

94. 1-(5-Phosphoribosyl)-5-amino-4-carboxyimidazole:L-aspartate ligase (ADP-forming), EC 6.3.2.6
   H(+) + (2S)-2-[5-amino-1-(5-O-phosphonato-beta-D-ribosyl)imidazole-4-carboxamido]succinate + ADP + phosphate <-> ATP + L-aspartate(1-) + 5-amino-1-(5-phosphonato-D-ribosyl)imidazole-4-carboxylate  (intracellular)
   Genes: SFV_2521 or MetaCyc_GHZM_2517_MONOMER
   KEGG R04591

95. 5-carboxyamino-1-(5-phospho-D-ribosyl)imidazole carboxymutase, EC 5.4.99.18
   5-amino-1-(5-phosphonato-D-ribosyl)imidazole-4-carboxylate <-> 5-carboxylatoamino-1-(5-O-phosphonato-D-ribosyl)imidazole(3-)  (intracellular)
   Genes: SFV_0481 or MetaCyc_GHZM_480_MONOMER
   KEGG R07405

96. ATP:ADP phosphatransferase, EC 2.4.2.12, 2.7.4.6, 3.6.4.10
   ATP + ADP <-> ATP + ADP  (intracellular)
   Genes: SFV_2565 or SFV_1699 or SFV_1856
   KEGG R00124

97. ATP:AMP phosphotransferase, EC 2.7.4.3
   AMP + ATP <-> 2 ADP  (intracellular)
   Genes: SFV_0447 or MetaCyc_GHZM_446_MONOMER
   KEGG R00127

98. ATP:IDP phosphotransferase, EC 2.7.4.6
   H(+) + ATP + IDP <-> ITP(3-) + ADP  (intracellular)
   Genes: SFV_2565
   KEGG R00722

99. 5-hydroxyisourate amidohydrolase, EC 3.5.2.17
   H(+) + 5-hydroxy-2-oxo-4-ureido-2,5-dihydro-1H-imidazole-5-carboxylate <-> 5-hydroxyisouric acid + H2O  (intracellular)
   Genes: SFV_2015
   KEGG R06601

100. guanosine 3'-diphosphate 5'-triphosphate 5'-phosphohydrolase, EC 3.6.1.11, 3.6.1.40
   2 H(+) + guanosine 3',5'-bis(diphosphate) + phosphate <-> H(+) + guanosine 3'-diphosphate 5'-triphosphate + H2O  (intracellular)
   Genes: SFV_2547 or SFV_3725 or MetaCyc_GHZM_3721_MONOMER
   KEGG R03409

101. ATP:GTP 3'-diphosphotransferase, EC 2.7.6.5
   H(+) + AMP + guanosine 3'-diphosphate 5'-triphosphate <-> ATP + GTP  (intracellular)
   Genes: SFV_2673 or MetaCyc_GHZM_3875_MONOMER or MetaCyc_GHZM_2669_MONOMER
   KEGG R00429

102. P1,P4-bis(5'-adenosyl)-tetraphosphate nucleotidebisphosphohydrolase, EC 3.6.1.41
   2 H(+) + 2 ADP <-> P(1),P(4)-bis(5'-adenosyl) tetraphosphate(4-) + H2O  (intracellular)
   Genes: SFV_0043 or MetaCyc_GHZM_43_MONOMER
   KEGG R00125

103. 2',3'-Cyclic GMP 3'-nucleotidohydrolase, EC 3.1.4.16
   H2O + 2',3'-cyclic GMP <-> H(+) + 3'-GMP  (intracellular)
   Genes: SFV_4274
   KEGG R05135

104. 2',3'-Cyclic AMP 3'-nucleotidohydrolase, EC 3.1.4.16
   H2O + 2',3'-cyclic AMP <-> H(+) + 3'-AMP  (intracellular)
   Genes: SFV_4274
   KEGG R03537

105. ATP phosphohydrolase, EC 3.6.3.6
   H2O + ATP <-> H(+) + ADP + phosphate  (intracellular)
   Genes: SFV_2674 or MetaCyc_GHZM_971_MONOMER or MetaCyc_GHZM_2125_MONOMER or MetaCyc_GHZM_2165_MONOMER or MetaCyc_GHZM_3768_MONOMER or MetaCyc_GHZM_4322_MONOMER
   KEGG R00086

106. ATP:dIDP phosphotransferase, EC 2.7.4.6
   dIDP + ATP <-> dITP + ADP  (intracellular)
   Genes: SFV_2565
   KEGG R03530

107. ATP:adenosine 5'-phosphotransferase, EC 2.7.1.20, 2.7.1.74
   H(+) + AMP + ADP <-> adenosine + ATP  (intracellular)
   Genes: SFV_2358 or SFV_2754 or SFV_4408
   KEGG R00185

108. Adenosine 5'-monophosphate phosphohydrolase, EC 3.1.3.1, 3.1.3.2, 3.1.3.31, 3.1.3.5, 3.1.3.6, 3.6.1.11, 3.6.1.5, 3.6.1.9
   adenosine + phosphate <-> AMP + H2O  (intracellular)
   Genes: SFV_2358 or SFV_2754 or SFV_4408 or MetaCyc_GHZM_2750_MONOMER
   KEGG R00183

109. Allantoin amidohydrolase, EC 3.5.2.5
   H2O + Allantoin <-> H(+) + allantoate  (intracellular)
   KEGG R02424, R02425

110. Carbamoyl-phosphate:oxamate carbamoyltransferase, EC 2.1.3.5
   oxalurate + phosphate <-> carbamoyl phosphate(2-) + oxamate  (intracellular)
   KEGG R02937

Genes: SFV_1699, SFV_1856, SFV_2565, SFV_1522, MetaCyc_GHZM_1696_MONOMER, MetaCyc_GHZM_1853_MONOMER, SFV_1221, MetaCyc_GHZM_1220_MONOMER, SFV_4417, SFV_0643, MetaCyc_GHZM_4413_MONOMER, SFV_2307, SFV_2308, SFV_2827, SFV_2828, SFV_0476, MetaCyc_GHZM_475_MONOMER, SFV_0477, MetaCyc_GHZM_476_MONOMER, SFV_2381, MetaCyc_GHZM_2377_MONOMER, SFV_4077, MetaCyc_GHZM_4073_MONOMER, SFV_1851, SFV_2545, SFV_4078, MetaCyc_GHZM_2541_MONOMER, SFV_2544, MetaCyc_GHZM_2540_MONOMER, MetaCyc_GHZM_4074_MONOMER, SFV_1166, MetaCyc_GHZM_1165_MONOMER, SFV_2521, MetaCyc_GHZM_2517_MONOMER, SFV_3194, SFV_3696, MetaCyc_GHZM_3692_MONOMER, SFV_3315, SFV_3880, SFV_4059, SFV_4060, SFV_4253, SFV_0167, SFV_0198, SFV_0443, SFV_0686, SFV_1119, SFV_1844, SFV_3637, SFV_3811, SFV_4234, SFV_4406, MetaCyc_GHZM_2561_MONOMER, MetaCyc_GHZM_2303_MONOMER, MetaCyc_GHZM_2304_MONOMER, MetaCyc_GHZM_2823_MONOMER, MetaCyc_GHZM_2824_MONOMER, SFV_0447, MetaCyc_GHZM_446_MONOMER, SFV_4335, MetaCyc_GHZM_4331_MONOMER, SFV_2358, SFV_2754, SFV_4408, MetaCyc_GHZM_2750_MONOMER, SFV_0442, MetaCyc_GHZM_441_MONOMER, SFV_1640, MetaCyc_GHZM_1637_MONOMER, SFV_4418, SFV_2053, MetaCyc_GHZM_2049_MONOMER, MetaCyc_GHZM_4414_MONOMER, SFV_0450, MetaCyc_GHZM_449_MONOMER, SFV_3844, MetaCyc_GHZM_3840_MONOMER, SFV_0096, MetaCyc_GHZM_95_MONOMER, SFV_2555, MetaCyc_GHZM_2551_MONOMER, SFV_2554, MetaCyc_GHZM_2550_MONOMER, SFV_0116, MetaCyc_GHZM_115_MONOMER, SFV_2237, SFV_0292, MetaCyc_GHZM_291_MONOMER, SFV_3881, MetaCyc_GHZM_3877_MONOMER, SFV_0472, MetaCyc_GHZM_471_MONOMER, SFV_2015, SFV_3879, MetaCyc_GHZM_3875_MONOMER, SFV_2547, SFV_3725, MetaCyc_GHZM_3721_MONOMER, SFV_2673, MetaCyc_GHZM_2669_MONOMER, SFV_0043, MetaCyc_GHZM_43_MONOMER, SFV_2746, SFV_2747, MetaCyc_GHZM_2742_MONOMER, MetaCyc_GHZM_2743_MONOMER, SFV_2748, SFV_4273, MetaCyc_GHZM_2744_MONOMER, SFV_2931, SFV_2932, SFV_2933, MetaCyc_GHZM_2927_MONOMER, MetaCyc_GHZM_2929_MONOMER, MetaCyc_GHZM_2928_MONOMER, SFV_2605, MetaCyc_GHZM_2601_MONOMER, SFV_2674, SFV_3008, SFV_4274, SFV_0145, MetaCyc_GHZM_144_MONOMER, MetaCyc_GHZM_971_MONOMER, MetaCyc_GHZM_2125_MONOMER, MetaCyc_GHZM_2165_MONOMER, MetaCyc_GHZM_3768_MONOMER, MetaCyc_GHZM_4322_MONOMER, SFV_3079, SFV_3402, MetaCyc_GHZM_3398_MONOMER, MetaCyc_GHZM_3075_MONOMER, SFV_0479, MetaCyc_GHZM_478_MONOMER, SFV_0480, MetaCyc_GHZM_479_MONOMER, SFV_0481, MetaCyc_GHZM_480_MONOMER, MetaCyc_GHZM_3073_MONOMER, MetaCyc_GHZM_3340_MONOMER, MetaCyc_GHZM_4048_MONOMER, MetaCyc_GHZM_3209_MONOMER, MetaCyc_GHZM_4327_MONOMER